One subsystem of AGORA2 Bacillus wiedmannii MM3, a genome-scale metabolic model of Bacillus wiedmannii MM3, version 2.01: 16 reactions and 33 genes.

1. L-alanine dehydrogenase, EC 1.4.1.1
   L-alanine + H2O + NAD+ → H+ + NADH + Ammonium + Pyruvate  (cytosol)
   Genes: 526971.3.1132.peg or 526971.3.5337.peg

2. ala-L[c]:3-oxopropanoate aminotransferase, EC 2.6.1.18
   2-methyl-3-oxopropanoate + L-alanine ⇌ (S)-3-aminoisobutyric acid + Pyruvate  (cytosol)
   Genes: WP_002008975.1 or WP_000648369.1

3. Alanine Racemase, EC 5.1.1.1
   L-alanine ⇌ D-alanine  (cytosol)
   Genes: 526971.3.2671.peg or 526971.3.4632.peg

4. D-alanine--D-alanine ligase (EC 6.3.2.4)
   2 D-alanine + ATP → ADP + D-Alanyl-D-alanine + H+ + phosphate  (cytosol)

5. D-Amino acid dehydrogenase, EC 1.4.99.1
   D-alanine + FAD + H2O → FADH2 + Ammonium + Pyruvate  (cytosol)
   Genes: BCERE0006_RS12625

6. D-Aspartate:2-oxoglutarate aminotransferase
   4-hydroxy-2-oxoglutarate(2-) + D-aspartate ⇌ erythro-4-hydroxy-L-glutamate(1-) + Oxaloacetate  (cytosol)
   Genes: WP_000648369.1 or WP_002008975.1

7. Aspartate Transaminase, EC 2.6.1.1
   2-Oxoglutarate + L-aspartate ⇌ L-glutamate + Oxaloacetate  (cytosol)
   Genes: 526971.3.2090.peg or 526971.3.2536.peg or 526971.3.3167.peg or 526971.3.3321.peg or 526971.3.3383.peg or 526971.3.3606.peg or 526971.3.4382.peg or 526971.3.5662.peg or 526971.3.602.peg

8. D-Aspartate Oxidase
   D-aspartate + H2O + O2 → Hydrogen peroxide + Ammonium + Oxaloacetate  (cytosol)
   Genes: WP_001215279.1

9. N-Acetyl-L-Aspartate Amidohydrolase, EC 3.5.1.15
   N-acetyl-L-aspartate(2-) + H2O → Acetate + L-aspartate  (cytosol)
   Genes: BCERE0006_RS10405

10. Argininosuccinate Synthase, EC 6.3.4.5
   L-aspartate + ATP + L-citrulline → AMP + N(omega)-(L-Arginino)succinate + H+ + Diphosphate  (cytosol)
   Genes: 526971.3.5331_23.peg

11. Argininosuccinate Lyase, EC 4.3.2.1
   N(omega)-(L-Arginino)succinate ⇌ L-arginine + Fumarate  (cytosol)
   Genes: 526971.3.4174_26.peg or 526971.3.533_25.peg or 526971.3.5332_26.peg

12. Asparagine Synthase (Glutamine-Hydrolysing), EC 6.3.5.4
   L-aspartate + ATP + L-glutamine + H2O → AMP + L-asparagine + L-glutamate + H+ + Diphosphate  (cytosol)
   Genes: 526971.3.1698_14.peg or 526971.3.2258_11.peg or 526971.3.2835_12.peg

13. L-Asparagine Amidohydrolase / Cyanoamino Acid Metabolism / Nitrogen Metabolism Ec:3.5.1.1 Ec:3.5.1.38
   L-asparagine + H2O → L-aspartate + Ammonium  (cytosol)
   Genes: 526971.3.2040_15.peg

14. asparagine synthetase, EC 6.3.1.1
   L-aspartate + ATP + Ammonium → AMP + L-asparagine + H+ + Diphosphate  (cytosol)
   Genes: 526971.3.2311.peg

15. L Aspartate ammonia ligase ADP forming, irreversible
   L-aspartate + ATP + Ammonium → ADP + L-asparagine + H+ + phosphate  (cytosol)
   Genes: WP_000287876.1 or WP_000084964.1

16. L-aspartase, EC 4.3.1.1
   L-aspartate → Fumarate + Ammonium  (cytosol)
   Genes: WP_000562168.1 or BCERE0006_RS08165 or WP_000224196.1 or BCERE0006_RS02645

Subsystem: Alanine and aspartate metabolism